Organism: Homo sapiens
Category: Metabolite Pathway / Metabolic

Steps:
1. NADH + Dihydroxyacetone phosphate + Hydrogen Ion => NAD + Glycerol 3-phosphate; catalysed by Glycerol-3-phosphate dehydrogenase [NAD(+)], cytoplasmic (GPD1)
2. Tetradecanoyl-CoA + Glycerol 3-phosphate => Coenzyme A + LPA(14:0/0:0); catalysed by Glycerol-3-phosphate acyltransferase 1, mitochondrial (GPAM)
3. LPA(14:0/0:0) + cis-Vaccenoyl-CoA => Coenzyme A + PA(14:0/18:1(11Z)); catalysed by 1-acyl-sn-glycerol-3-phosphate acyltransferase alpha (AGPAT1)
4. Water + PA(14:0/18:1(11Z)) => DG(14:0/18:1(11Z)/0:0) + Phosphate; catalysed by Phosphatidate phosphatase LPIN1 (LPIN1)
5. DG(14:0/18:1(11Z)/0:0) + Oleoyl-CoA => Coenzyme A + TG(14:0/18:1(11Z)/18:1(9Z)); catalysed by Diacylglycerol O-acyltransferase 1 (DGAT1)

Linked pathways:
Glycolysis via Dihydroxyacetone phosphate

Proteins:
Glycerol-3-phosphate acyltransferase 1, mitochondrial (GPAM, Q9HCL2); Glycerol-3-phosphate dehydrogenase [NAD(+)], cytoplasmic (GPD1, P21695); 1-acyl-sn-glycerol-3-phosphate acyltransferase alpha (AGPAT1, Q99943); Diacylglycerol O-acyltransferase 1 (DGAT1, O75907); Phosphatidate phosphatase LPIN1 (LPIN1, Q14693)

Metabolites:
Coenzyme A; DG(14:0/18:1(11Z)/0:0); Dihydroxyacetone phosphate; Glycerol 3-phosphate; Hydrogen Ion; LPA(14:0/0:0); NAD; NADH; Oleoyl-CoA; PA(14:0/18:1(11Z)); Phosphate; TG(14:0/18:1(11Z)/18:1(9Z)); Tetradecanoyl-CoA; Water; cis-Vaccenoyl-CoA

Description:
A triglyceride (TG, triacylglycerol, TAG, or triacylglyceride) is an ester derived from glycerol and three fatty acids. Triglycerides are the main constituents of body fat in humans and other animals, as well as vegetable fat. They are also present in the blood to enable the bidirectional transference of adipose fat and blood glucose from the liver, and are a major component of human skin oils. (Wikipedia) De novo biosynthesis of triglycerides is also known as the phosphatidic acid pathway, and it is mainly associated with the liver and adipose tissue. All membrane-localized enzymes are coloured dark green in the image. First, dihydroxyacetone phosphate (or glycerone phosphate) from glycolysis is used by the cytosolic enzyme glycerol-3-phosphate dehydrogenase [NAD(+)] to synthesize sn-glycerol 3-phosphate. Second, the mitochondrial outer membrane enzyme glycerol-3-phosphate acyltransferase esterifies an acyl-group to the sn-1 position of sn-glycerol 3-phosphate to form 1-acyl-sn-glycerol 3-phosphate (lysophosphatidic acid or LPA). The next three steps are localized to the endoplasmic reticulum membrane. The enzyme 1-acyl-sn-glycerol-3-phosphate acyltransferase converts LPA into phosphatidic acid (1,2-diacyl-sn-glycerol 3-phosphate) by esterifying an acyl-group to the sn-2 position of the glycerol backbone. Next, magnesium-dependent phosphatidate phosphatase catalyzes the conversion of phosphatidic acid into diacylglycerol. Last, the enzyme diacylglycerol O-acyltransferase synthesizes triacylglycerol from diacylglycerol and a fatty acyl-CoA.

References:
PMID 18238778, PMID 21873652, PMID 16214399, PMID 8944226, PMID 24549054, PMID 7772607, PMID 14702039, PMID 17974005

Pathway: De Novo Triacylglycerol Biosynthesis TG(14:0/18:1(11Z)/18:1(9Z)) (SMP0016447, PW017322)